Lysine degradation - Xylella fastidiosa M23
KEGG pathway xfn00310
Organism: Xylella fastidiosa M23 (Prokaryotes > Bacteria > other Gammaproteobacteria > Xylella)
Derived from the reference map by orthology, which does not show that the pathway is active here.
Class: Metabolism > Amino acid metabolism

Reactions
  [Dihydrolipoyllysine-residue succinyltransferase] S-glutaryldihydrolipoyllysine => Glutaryl-CoA. Glutaryl-CoA + Enzyme N6-(dihydrolipoyl)lysine <=> CoA + [Dihydrolipoyllysine-residue succinyltransferase] S-glutaryldihydrolipoyllysine (R02571, EC 2.3.1.61). Catalysed by 2-oxoglutarate dehydrogenase E2 component (dihydrolipoamide succinyltransferase): XfasM23_0802.
  Enzyme N6-(dihydrolipoyl)lysine => Enzyme N6-(lipoyl)lysine. Enzyme N6-(dihydrolipoyl)lysine + NAD+ <=> Enzyme N6-(lipoyl)lysine + NADH + H+ (R07618, EC 1.8.1.4). Catalysed by dihydrolipoyl dehydrogenase: XfasM23_0800, XfasM23_1911.
